Transport, Inner Membrane in Amycolatopsis japonica
Subsystem of KBase model GCF_000732925.1, a genome-scale metabolic model of Amycolatopsis japonica. It holds 37 reactions and 72 genes.
The model file names no subsystems; reactions are grouped by the subsystem or pathway that their identifiers have in BiGG, VMH, KEGG or MetaCyc, so a group may be only a fragment of its pathway.

- Urea [extracellular space] <-> Urea [cytosol]. Urea transport via facilitate diffusion, encoded by AJAP_RS29640.
- H2O [cytosol] + ATP [cytosol] + Xylose [extracellular space] -> ADP [cytosol] + Phosphate [cytosol] + H+ [cytosol] + Xylose [cytosol]. D-xylose transport via ABC system, encoded by AJAP_RS25670 and AJAP_RS25665 and AJAP_RS25675.
- Phosphoenolpyruvate [cytosol] + GLUM [extracellular space] <-> Pyruvate [cytosol] + D-Glucosamine phosphate [cytosol]. D-glucosamine transport via PEP:Pyr PTS, encoded by ptsP [AJAP_RS41495].
- Phosphoenolpyruvate [cytosol] + D-Fructose [extracellular space] <-> Pyruvate [cytosol] + D-fructose-1-phosphate [cytosol]. D-fructose transport via PEP:Pyr PTS, encoded by ptsP [AJAP_RS41495].
- Phosphoenolpyruvate [cytosol] + D-Mannitol [extracellular space] <-> Pyruvate [cytosol] + D-mannitol-1-phosphate [cytosol]. mannitol transport via PEP:Pyr PTS, encoded by ptsP [AJAP_RS41495].
- Phosphoenolpyruvate [cytosol] + Maltose [extracellular space] <-> Pyruvate [cytosol] + maltose-6-phosphate [cytosol]. maltose transport via PEP:Pyr PTS, encoded by ptsP [AJAP_RS41495].
- Phosphoenolpyruvate [cytosol] + Sucrose [extracellular space] <-> Pyruvate [cytosol] + 6-Phosphosucrose [cytosol]. sucrose transport via PEP:Pyr PTS, encoded by ptsP [AJAP_RS41495].
- Phosphoenolpyruvate [cytosol] + Dulcose [extracellular space] <-> Pyruvate [cytosol] + Galactitol 1-phosphate [cytosol]. Galactitol transport via PEP:Pyr PTS, encoded by ptsP [AJAP_RS41495].
- Phosphoenolpyruvate [cytosol] + N-Acetyl-D-glucosamine [extracellular space] <-> Pyruvate [cytosol] + N-Acetyl-D-glucosamine 6-phosphate [cytosol]. N-Acetyl-D-glucosamine transport via PEP:Pyr PTS, encoded by ptsP [AJAP_RS41495] and AJAP_RS24905.
- Phosphoenolpyruvate [cytosol] + Ursin [extracellular space] <-> Pyruvate [cytosol] + Arbutin-6P [cytosol]. arbutin transport via PEP:Pyr PTS, encoded by ptsP [AJAP_RS41495].
- Phosphoenolpyruvate [cytosol] + Sorbitol [extracellular space] <-> Pyruvate [cytosol] + Sorbitol 6-phosphate [cytosol]. D-sorbitol transport via PEP:Pyr PTS, encoded by ptsP [AJAP_RS41495].
- Phosphoenolpyruvate [cytosol] + D-Mannose [extracellular space] <-> Pyruvate [cytosol] + D-mannose-6-phosphate [cytosol]. D-mannose transport via PEP:Pyr PTS, encoded by ptsP [AJAP_RS41495].
- D-Glucose [extracellular space] + Phosphoenolpyruvate [cytosol] <-> Pyruvate [cytosol] + D-glucose-6-phosphate [cytosol]. D-glucose transport via PEP:Pyr PTS, encoded by ptsP [AJAP_RS41495].
- Phosphoenolpyruvate [cytosol] + TRHL [extracellular space] <-> Pyruvate [cytosol] + Trehalose 6-phosphate [cytosol]. trehalose transport via PEP:Pyr PTS, encoded by ptsP [AJAP_RS41495].
- H2O [cytosol] + ATP [cytosol] + Glycerol-3-phosphate [extracellular space] -> ADP [cytosol] + Phosphate [cytosol] + H+ [cytosol] + Glycerol-3-phosphate [cytosol]. ATP phosphohydrolase (glycerol-3-phosphate-importing) (EC 3.6.3.20, 7.6.2.j), encoded by AJAP_RS13410 or AJAP_RS33390.
- L-Glutamate [extracellular space] + Na+ [extracellular space] <-> L-Glutamate [cytosol] + Na+ [cytosol]. Na+/glutamate symport, encoded by AJAP_RS34435.
- H2O [cytosol] + ATP [cytosol] + L-Leucine [extracellular space] -> ADP [cytosol] + Phosphate [cytosol] + H+ [cytosol] + L-Leucine [cytosol]. nonpolar-amino-acid-transporting ATPase (EC 3.6.3.22), encoded by (AJAP_RS20920 and AJAP_RS13175 and AJAP_RS30500 and AJAP_RS13460) or (AJAP_RS33545 and AJAP_RS13480) or (AJAP_RS13470 and AJAP_RS30515) or (AJAP_RS13465 and AJAP_RS13180 and AJAP_RS20915 and AJAP_RS30505) or (AJAP_RS20910 and AJAP_RS30510 and AJAP_RS13475).
- H2O [cytosol] + ATP [cytosol] + ethanesulfonate [extracellular space] -> ADP [cytosol] + Phosphate [cytosol] + H+ [cytosol] + ethanesulfonate [cytosol]. ethanesulfonate transport via ABC system, encoded by AJAP_RS29445 and AJAP_RS02390 and AJAP_RS02855 and AJAP_RS02385.
- H2O [cytosol] + ATP [cytosol] + Taurine [extracellular space] -> ADP [cytosol] + Phosphate [cytosol] + H+ [cytosol] + Taurine [cytosol]. ATP phosphohydrolase (taurine-importing) (EC 3.6.3.36, 3.A.1.17.-), encoded by AJAP_RS02385 and AJAP_RS29445 and AJAP_RS02390 and AJAP_RS02855.
- H2O [cytosol] + ATP [cytosol] + Spermidine [extracellular space] -> ADP [cytosol] + Phosphate [cytosol] + H+ [cytosol] + Spermidine [cytosol]. spermidine transport via ABC system (EC 3.6.3.31), encoded by AJAP_RS33125 and AJAP_RS33135 and AJAP_RS33140 and AJAP_RS33130.
- H2O [cytosol] + ATP [cytosol] + Putrescine [extracellular space] -> ADP [cytosol] + Phosphate [cytosol] + H+ [cytosol] + Putrescine [cytosol]. putrescine transport via ABC system (EC 3.6.3.31), encoded by AJAP_RS33125 and AJAP_RS33135 and AJAP_RS33140 and AJAP_RS33130.
- H2O [cytosol] + ATP [cytosol] + L-Arabinose [extracellular space] -> ADP [cytosol] + Phosphate [cytosol] + H+ [cytosol] + L-Arabinose [cytosol]. L-arabinose transport via ABC system, encoded by (AJAP_RS30970 and chvE [AJAP_RS17135]) or (AJAP_RS17105 and mmsA [AJAP_RS17140]) or mmsB [AJAP_RS17145].
- H2O [cytosol] + ATP [cytosol] + Amylotriose [extracellular space] -> ADP [cytosol] + Phosphate [cytosol] + H+ [cytosol] + Amylotriose [cytosol]. ATP phosphohydrolase (disaccharide-importing) (EC 3.6.3.18), encoded by AJAP_RS21365 and AJAP_RS17480 and AJAP_RS21360 and AJAP_RS33785 and AJAP_RS13395 and AJAP_RS26450 and AJAP_RS32445 and AJAP_RS17485.
- H2O [cytosol] + ATP [cytosol] + Maltose [extracellular space] -> ADP [cytosol] + Phosphate [cytosol] + H+ [cytosol] + Maltose [cytosol]. Maltose-ABC transport (EC 3.6.3.18, 3.6.3.19, 3.A.1.1.-), encoded by AJAP_RS21365 and AJAP_RS17480 and AJAP_RS33785 and AJAP_RS21360 and AJAP_RS13395 and AJAP_RS26450 and AJAP_RS17485 and AJAP_RS32445.
- H2O [cytosol] + ATP [cytosol] + Isethionate [extracellular space] -> ADP [cytosol] + Phosphate [cytosol] + H+ [cytosol] + Isethionate [cytosol]. Isethionate transport via ABC system, encoded by AJAP_RS02385 and AJAP_RS29445 and AJAP_RS02390 and AJAP_RS02855.
- H2O [cytosol] + ATP [cytosol] + butanesulfonate [extracellular space] -> ADP [cytosol] + Phosphate [cytosol] + H+ [cytosol] + butanesulfonate [cytosol]. butanesulfonate transport via ABC system, encoded by AJAP_RS29445 and AJAP_RS02390 and AJAP_RS02855 and AJAP_RS02385.
- H2O [cytosol] + ATP [cytosol] + BET [extracellular space] -> ADP [cytosol] + Phosphate [cytosol] + H+ [cytosol] + BET [cytosol]. Glycine betaine transport via ABC system (EC 3.A.1.12.-), encoded by (AJAP_RS00470 and AJAP_RS05215 and AJAP_RS31295) or (AJAP_RS05230 and AJAP_RS36900 and AJAP_RS00480 and AJAP_RS31290) or (AJAP_RS36910 and AJAP_RS05225).
- H2O [cytosol] + ATP [cytosol] + L-Proline [extracellular space] -> ADP [cytosol] + Phosphate [cytosol] + H+ [cytosol] + L-Proline [cytosol]. nonpolar-amino-acid-transporting ATPase (EC 3.6.3.22), encoded by (AJAP_RS00470 and AJAP_RS05215 and AJAP_RS31295) or (AJAP_RS05230 and AJAP_RS36900 and AJAP_RS31290 and AJAP_RS00480).
- Mn2+ [extracellular space] + H+ [extracellular space] -> Mn2+ [cytosol] + H+ [cytosol]. manganese transport in via proton symport (EC 2.A.55.-.-), encoded by AJAP_RS23135.
- H2O [cytosol] + ATP [cytosol] + D-Ribose [extracellular space] -> ADP [cytosol] + Phosphate [cytosol] + H+ [cytosol] + D-Ribose [cytosol]. monosaccharide-transporting ATPase (EC 3.6.3.17), encoded by AJAP_RS32160 and AJAP_RS30980 and AJAP_RS17750 and AJAP_RS07630 and AJAP_RS17740 and AJAP_RS17735 and AJAP_RS30975 and AJAP_RS32165 and yjfF [AJAP_RS17115] and AJAP_RS09120 and AJAP_RS07635 and AJAP_RS17110 and AJAP_RS09125.
- H2O [cytosol] + ATP [cytosol] + Sulfoacetate [extracellular space] -> ADP [cytosol] + Phosphate [cytosol] + H+ [cytosol] + Sulfoacetate [cytosol]. sulfoacetate transport via ABC system, encoded by AJAP_RS29445 and AJAP_RS02385 and AJAP_RS02855 and AJAP_RS02390.
- H2O [cytosol] + ATP [cytosol] + Maltohexaose [extracellular space] -> ADP [cytosol] + Phosphate [cytosol] + H+ [cytosol] + Maltohexaose [cytosol]. maltohexaose transport via ABC system, encoded by (AJAP_RS21360 and AJAP_RS17480) or (AJAP_RS32445 and AJAP_RS17485 and AJAP_RS21365) or (AJAP_RS26450 and AJAP_RS33785 and AJAP_RS13395).
- H2O [cytosol] + ATP [cytosol] + L-Isoleucine [extracellular space] -> ADP [cytosol] + Phosphate [cytosol] + H+ [cytosol] + L-Isoleucine [cytosol]. nonpolar-amino-acid-transporting ATPase (EC 3.6.3.22), encoded by (AJAP_RS20920 and AJAP_RS13175 and AJAP_RS30500 and AJAP_RS13460) or (AJAP_RS33545 and AJAP_RS13480) or (AJAP_RS13470 and AJAP_RS30515) or (AJAP_RS13465 and AJAP_RS13180 and AJAP_RS20915 and AJAP_RS30505) or (AJAP_RS20910 and AJAP_RS30510 and AJAP_RS13475).
- H2O [cytosol] + ATP [cytosol] + methanesulfonate [extracellular space] -> ADP [cytosol] + Phosphate [cytosol] + H+ [cytosol] + methanesulfonate [cytosol]. methanesulfonate transport via ABC system, encoded by AJAP_RS29445 and AJAP_RS02390 and AJAP_RS02855 and AJAP_RS02385.
- H2O [cytosol] + ATP [cytosol] + L-Glutamine [extracellular space] -> ADP [cytosol] + Phosphate [cytosol] + L-Glutamine [cytosol] + H+ [cytosol]. ATP phosphohydrolase (polar-amino-acid-importing) (EC 3.6.3.21, 7.4.2.1), encoded by AJAP_RS37235.
- H2O [cytosol] + ATP [cytosol] + L-Valine [extracellular space] -> ADP [cytosol] + Phosphate [cytosol] + H+ [cytosol] + L-Valine [cytosol]. nonpolar-amino-acid-transporting ATPase (EC 3.6.3.22), encoded by (AJAP_RS13175 and AJAP_RS30500 and AJAP_RS20920 and AJAP_RS13460) or (AJAP_RS13480 and AJAP_RS33545) or (AJAP_RS13470 and AJAP_RS30515) or (AJAP_RS13465 and AJAP_RS13180 and AJAP_RS20915 and AJAP_RS30505) or (AJAP_RS20910 and AJAP_RS30510 and AJAP_RS13475).
- H2O [cytosol] + ATP [cytosol] + Thiamin [extracellular space] -> ADP [cytosol] + Phosphate [cytosol] + H+ [cytosol] + Thiamin [cytosol]. thiamine transport via ABC system (EC 7.6.2.p), encoded by AJAP_RS04795 and AJAP_RS04790 and AJAP_RS32740.